KBase model GCF_000018865.1: Pentose phosphate pathway
Organism: Chloroflexus aurantiacus J-10-fl
13 reactions and 17 genes.
The model file names no subsystems; reactions are grouped by the subsystem or pathway that their identifiers have in BiGG, VMH, KEGG or MetaCyc, so a group may be only a fragment of its pathway.

1. beta-D-Glucose:NAD+ 1-oxoreductase (rxn01108_c0), EC 1.1.1.118, 1.1.1.47
   NAD + beta-D-Glucose ⇌ NADH + H+ + Gluconolactone  (cytosol)
   Genes: Caur_1870

2. beta-D-Glucose:NADP+ 1-oxoreductase (rxn01109_c0), EC 1.1.1.119, 1.1.1.47
   NADP + beta-D-Glucose ⇌ NADPH + H+ + Gluconolactone  (cytosol)
   Genes: Caur_1870

3. ATP:D-ribose 5-phosphotransferase (rxn00772_c0), EC 2.7.1.15
   ATP + D-Ribose ⇌ ADP + H+ + ribose-5-phosphate  (cytosol)
   Genes: Caur_1720 and Caur_1382 and Caur_1424 and Caur_0700 and Caur_0150 and Caur_2881

4. D-ribose-5-phosphate aldose-ketose-isomerase (rxn00777_c0), EC 5.3.1.6
   ribose-5-phosphate ⇌ D-Ribulose5-phosphate  (cytosol)
   Genes: Caur_3198

5. D-Ribulose-5-phosphate 3-epimerase (rxn01116_c0), EC 5.1.3.1
   D-Ribulose5-phosphate ⇌ D-Xylulose5-phosphate  (cytosol)
   Genes: Caur_3197

6. Sedoheptulose-7-phosphate:D-glyceraldehyde-3-phosphate glycolaldehyde transferase (rxn01200_c0), EC 2.2.1.1
   Glyceraldehyde3-phosphate + Sedoheptulose7-phosphate ⇌ ribose-5-phosphate + D-Xylulose5-phosphate  (cytosol)
   Genes: Caur_1827

7. ATP:D-ribose-5-phosphate diphosphotransferase (rxn00770_c0), EC 2.7.6.1
   ATP + ribose-5-phosphate ⇌ AMP + H+ + PRPP  (cytosol)
   Genes: Caur_3604 and Caur_2197

8. 2-deoxy-D-ribose-5-phosphate acetaldehyde-lyase (D-glyceraldehyde-3-phosphate-forming) (rxn00784_c0), EC 4.1.2.4
   deoxyribose-5-phosphate ⇌ Acetaldehyde + Glyceraldehyde3-phosphate  (cytosol)
   Genes: Caur_0701

9. sedoheptulose-7-phosphate:D-glyceraldehyde-3-phosphate glyceronetransferase (rxn01333_c0), EC 2.2.1.2
   Glyceraldehyde3-phosphate + Sedoheptulose7-phosphate ⇌ D-fructose-6-phosphate + D-Erythrose4-phosphate  (cytosol)
   Genes: Caur_2803

10. Deoxyribokinase (rxn01987_c0), EC 2.7.1.15
   ADP + H+ + deoxyribose-5-phosphate ⇌ ATP + Thyminose  (cytosol)
   Genes: Caur_1720 and Caur_1382 and Caur_1424 and Caur_0150 and Caur_0700 and Caur_2881

11. beta-D-Glucose-6-phosphate:NADP+ 1-oxoreductase (rxn01975_c0), EC 1.1.1.49
   NADP + beta-D-Glucose 6-phosphate ⇌ NADPH + H+ + 6-phospho-D-glucono-1-5-lactone  (cytosol)
   Genes: Caur_0501

12. 6-Phospho-D-glucono-1,5-lactone lactonohydrolase (rxn01476_c0), EC 3.1.1.31
   H2O + 6-phospho-D-glucono-1-5-lactone → H+ + 6-Phospho-D-gluconate  (cytosol)
   Genes: Caur_2552

13. 6-Phospho-D-gluconate:NADP+ 2-oxidoreductase (decarboxylating) (rxn01115_c0), EC 1.1.1.351, 1.1.1.44
   NADP + 6-Phospho-D-gluconate → NADPH + CO2 + D-Ribulose5-phosphate  (cytosol)
   Genes: Caur_0500

Genes: Caur_1870, Caur_3198, Caur_1720, Caur_1382, Caur_1424, Caur_0700, Caur_0150, Caur_2881, Caur_3197, Caur_2552, Caur_2803, Caur_0701, Caur_3604, Caur_2197, Caur_0500, Caur_1827, Caur_0501